One subsystem of Path2Models BMID000000142474, a genome-scale metabolic model of Helicobacter pylori (strain Sat464): 11 reactions and 2 genes.
The model assigns no subsystems; reactions are grouped by the KEGG pathway of their KEGG reaction, so a group may be only a fragment of its pathway. Arrows are two-way because the pipeline did not curate directions.

reaction | equation | compartment | EC | gene rule | PMID
(S)-2-Aceto-2-hydroxybutanoate:NADP+ oxidoreductase (isomerizing) | (S)-2-hydroxy-2-ethyl-3-oxobutanoate <-> (R)-3-hydroxy-3-methyl-2-oxopentanoate | intracellular | 1.1.1.86, 5.4.99.3 | HPSAT_01650 | -
(R)-2,3-Dihydroxy-3-methylpentanoate:NADP+ oxidoreductase (isomerizing) | H(+) + (R)-3-hydroxy-3-methyl-2-oxopentanoate + NADPH <-> (2R,3R)-2,3-dihydroxy-3-methylpentanoate + NADP(+) | intracellular | 1.1.1.86 | HPSAT_01650 | -
(R)-2,3-Dihydroxy-3-methylbutanoate:NADP+ oxidoreductase (isomerizing) | H(+) + 3-hydroxy-3-methyl-2-oxobutanoate + NADPH <-> NADP(+) + 2,3-dihydroxy-3-methylbutanoate | intracellular | 1.1.1.86 | HPSAT_01650 | -
2-Acetolactate methylmutase | 3-hydroxy-3-methyl-2-oxobutanoate <-> 2-acetyllactate | intracellular | 1.1.1.86, 5.4.99.3 | HPSAT_01650 | -
L-Valine:pyruvate aminotransferase | 3-methyl-2-oxobutanoate + L-alanine zwitterion <-> L-valine zwitterion + pyruvate | intracellular | 2.6.1.66 | HPSAT_07060 | -
L-Valine:2-oxoglutarate aminotransferase | 3-methyl-2-oxobutanoate + L-glutamate <-> L-valine zwitterion + 2-oxoglutarate | intracellular | 2.6.1.42, 2.6.1.6 | HPSAT_07060 | -
L-Isoleucine:2-oxoglutarate aminotransferase | 2-oxoglutarate + L-isoleucine zwitterion <-> (S)-3-methyl-2-oxovalerate + L-glutamate | intracellular | 2.6.1.42, 2.6.1.67 | HPSAT_07060 | -
L-Isoleucine:NAD+ oxidoreductase(deaminating) | H2O + L-isoleucine zwitterion + NAD(+) <-> H(+) + NADH(2-) + NH4(+) + (S)-3-methyl-2-oxovalerate | intracellular | 1.4.1.9 | HPSAT_07060 | -
L-leucine:NAD+ oxidoreductase (deaminating) | H(+) + NADH(2-) + NH4(+) + 4-methyl-2-oxopentanoate <-> L-leucine zwitterion + H2O + NAD(+) | intracellular | 1.4.1.9 | HPSAT_07060 | -
L-Leucine:2-oxoglutarate aminotransferase | 4-methyl-2-oxopentanoate + L-glutamate <-> L-leucine zwitterion + 2-oxoglutarate | intracellular | 2.6.1.42, 2.6.1.6, 2.6.1.67 | HPSAT_07060 | -
L-Valine:NAD+ oxidoreductase(deaminating) | H(+) + NADH(2-) + NH4(+) + 3-methyl-2-oxobutanoate <-> L-valine zwitterion + H2O + NAD(+) | intracellular | 1.4.1.23, 1.4.1.9 | HPSAT_07060 | -

Subsystem: Valine, leucine and isoleucine biosynthesis